# Thiamine metabolism - Idiomarina loihiensis L2TR
KEGG pathway ilo00730
Organism: Idiomarina loihiensis L2TR (Prokaryotes > Bacteria > other Gammaproteobacteria > Idiomarina)
Derived from the reference map by orthology, which does not show that the pathway is active here.
Class: Metabolism > Metabolism of cofactors and vitamins

[Thiamine biosynthesis, prokaryotes, AIR (+ DXP/tyrosine) => TMP/TPP (module M00127, complete in this genome)]
1. Sulfur-carrier protein => Adenylyl-[sulfur-carrier protein]. Sulfur-carrier protein + ATP <=> Adenylyl-[sulfur-carrier protein] + Diphosphate (R07459, EC 2.7.7.73). Catalysed by sulfur carrier protein ThiS adenylyltransferase: thiF (IL0767).
2. Adenylyl-[sulfur-carrier protein] => Thiocarboxy-[sulfur-carrier protein]. [Enzyme]-S-sulfanylcysteine + Adenylyl-[sulfur-carrier protein] + Reduced acceptor <=> AMP + Thiocarboxy-[sulfur-carrier protein] + [Enzyme]-cysteine + Acceptor (R07461, EC 2.8.1.4). Catalysed by tRNA uracil 4-sulfurtransferase: thiI (IL2133).
3. New starting compound: L-Tyrosine => Iminoglycine. L-Tyrosine + S-Adenosyl-L-methionine + Reduced acceptor <=> Iminoglycine + 4-Cresol + 5'-Deoxyadenosine + L-Methionine + Acceptor (R10246, EC 4.1.99.19). Catalysed by 2-iminoacetate synthase: thiH (IL0770).
4. 1-Deoxy-D-xylulose 5-phosphate + Iminoglycine + Thiocarboxy-[sulfur-carrier protein] => 2-[(2R,5Z)-2-Carboxy-4-methylthiazol-5(2H)-ylidene]ethyl phosphate. 1-Deoxy-D-xylulose 5-phosphate + Iminoglycine + Thiocarboxy-[sulfur-carrier protein] <=> 2-[(2R,5Z)-2-Carboxy-4-methylthiazol-5(2H)-ylidene]ethyl phosphate + Sulfur-carrier protein + 2 H2O (R10247, EC 2.8.1.10). Catalysed by thiazole synthase: thiG (IL0769).
5. 2-[(2R,5Z)-2-Carboxy-4-methylthiazol-5(2H)-ylidene]ethyl phosphate => 2-(2-Carboxy-4-methylthiazol-5-yl)ethyl phosphate. Reaction R09977. No gene is listed for this step.
6. New starting compound: Aminoimidazole ribotide => 4-Amino-2-methyl-5-(phosphooxymethyl)pyrimidine. Aminoimidazole ribotide + S-Adenosyl-L-methionine <=> 4-Amino-2-methyl-5-(phosphooxymethyl)pyrimidine + 5'-Deoxyadenosine + L-Methionine + Formate + CO (R03472, EC 4.1.99.17). Catalysed by phosphomethylpyrimidine synthase: thiC (IL0765).
7. 4-Amino-2-methyl-5-(phosphooxymethyl)pyrimidine => 4-Amino-5-hydroxymethyl-2-methylpyrimidine diphosphate. ATP + 4-Amino-2-methyl-5-(phosphooxymethyl)pyrimidine <=> ADP + 4-Amino-5-hydroxymethyl-2-methylpyrimidine diphosphate (R04509, EC 2.7.4.7). Catalysed by hydroxymethylpyrimidine kinase / phosphomethylpyrimidine kinase / thiamine-phosphate diphosphorylase: thiE (IL0766).
8. 4-Amino-5-hydroxymethyl-2-methylpyrimidine diphosphate + 2-(2-Carboxy-4-methylthiazol-5-yl)ethyl phosphate => Thiamin monophosphate. 4-Amino-5-hydroxymethyl-2-methylpyrimidine diphosphate + 2-(2-Carboxy-4-methylthiazol-5-yl)ethyl phosphate <=> Thiamin monophosphate + Diphosphate + CO2 (R10712, EC 2.5.1.3). Catalysed by hydroxymethylpyrimidine kinase / phosphomethylpyrimidine kinase / thiamine-phosphate diphosphorylase: thiE.
9. Thiamin monophosphate => Thiamin diphosphate. ATP + Thiamin monophosphate <=> ADP + Thiamin diphosphate (R00617, EC 2.7.4.16). Catalysed by thiamine-monophosphate kinase: thiL (IL2140).

[Thiamine salvage pathway, HMP/HET => TMP (module M00899, partly present)]
1. 5-(2-Hydroxyethyl)-4-methylthiazole => 4-Methyl-5-(2-phosphooxyethyl)thiazole. Reaction R04448. No gene is listed for this step.
2. New starting compound: 4-Amino-5-hydroxymethyl-2-methylpyrimidine => 4-Amino-2-methyl-5-(phosphooxymethyl)pyrimidine. ATP + 4-Amino-5-hydroxymethyl-2-methylpyrimidine <=> ADP + 4-Amino-2-methyl-5-(phosphooxymethyl)pyrimidine (R03471, EC 2.7.1.49). Catalysed by hydroxymethylpyrimidine kinase / phosphomethylpyrimidine kinase / thiamine-phosphate diphosphorylase: thiE.
3. 4-Amino-2-methyl-5-(phosphooxymethyl)pyrimidine => 4-Amino-5-hydroxymethyl-2-methylpyrimidine diphosphate. Reaction R04509 (thiE), as in step 7 of module M00127.
4. 4-Amino-5-hydroxymethyl-2-methylpyrimidine diphosphate + 4-Methyl-5-(2-phosphooxyethyl)thiazole => Thiamin monophosphate. 4-Amino-5-hydroxymethyl-2-methylpyrimidine diphosphate + 4-Methyl-5-(2-phosphooxyethyl)thiazole <=> Diphosphate + Thiamin monophosphate (R03223, EC 2.5.1.3). Catalysed by hydroxymethylpyrimidine kinase / phosphomethylpyrimidine kinase / thiamine-phosphate diphosphorylase: thiE.

[Further reactions]
  Thiamin monophosphate => Thiamine. Thiamin monophosphate + H2O <=> Thiamine + Orthophosphate (R02135, EC 3.1.3.1, 3.1.3.100). Catalysed by alkaline phosphatase: phoA (IL2011); ribosome biogenesis GTPase / thiamine phosphate phosphatase: IL2301.
  Thiamin diphosphate => Thiamin monophosphate. Thiamin diphosphate + H2O <=> Thiamin monophosphate + Orthophosphate (R00615, EC 3.6.1.-). Catalysed by ribosome biogenesis GTPase / thiamine phosphate phosphatase: IL2301.
  Thiamin diphosphate => Thiamin triphosphate. Thiamin diphosphate + ADP <=> Thiamin triphosphate + AMP (R11319, EC 2.7.4.3). Catalysed by adenylate kinase: adk (IL1845).
  D-Glyceraldehyde 3-phosphate + Pyruvate => 1-Deoxy-D-xylulose 5-phosphate. Pyruvate + D-Glyceraldehyde 3-phosphate <=> 1-Deoxy-D-xylulose 5-phosphate + CO2 (R05636, EC 2.2.1.7). Catalysed by 1-deoxy-D-xylulose-5-phosphate synthase: dxs (IL2138).
  [Enzyme]-cysteine + L-Cysteine => [Enzyme]-S-sulfanylcysteine. [Enzyme]-cysteine + L-Cysteine <=> [Enzyme]-S-sulfanylcysteine + L-Alanine (R07460, EC 2.8.1.7). Catalysed by cysteine desulfurase: IL2040, nifS (IL1042).

[Compounds on the reference map, across all species]
NAD+; Pyridoxal phosphate; Pyruvate; Glycine; Thiamin diphosphate; L-Tyrosine; L-Cysteine; D-Glyceraldehyde 3-phosphate; Thiamine; Thiamin monophosphate; 4-Amino-5-hydroxymethyl-2-methylpyrimidine; Thiamine acetic acid; Thiamin triphosphate; Aminoimidazole ribotide; 5-(2-Hydroxyethyl)-4-methylthiazole; 4-Methyl-5-(2-phosphooxyethyl)thiazole; 4-Amino-2-methyl-5-(phosphooxymethyl)pyrimidine; 4-Amino-5-hydroxymethyl-2-methylpyrimidine diphosphate; Thiamine aldehyde; 1-Deoxy-D-xylulose 5-phosphate; Iminoglycine; Sulfur-carrier protein; [Enzyme]-cysteine; [Enzyme]-S-sulfanylcysteine; Adenylyl-[sulfur-carrier protein]; Thiocarboxy-[sulfur-carrier protein]; N-Formyl-4-amino-5-aminomethyl-2-methylpyrimidine; 2-[(2R,5Z)-2-Carboxy-4-methylthiazol-5(2H)-ylidene]ethyl phosphate; 2-(2-Carboxy-4-methylthiazol-5-yl)ethyl phosphate; 4-Amino-5-aminomethyl-2-methylpyrimidine; ADP-5-ethyl-4-methylthiazole-2-carboxylate

[Modules complete in this genome]
  Thiamine biosynthesis, prokaryotes, AIR (+ DXP/tyrosine) => TMP/TPP (M00127)

[Related pathways]
  Glycolysis / Gluconeogenesis; Purine metabolism; Glycine, serine and threonine metabolism; Cysteine and methionine metabolism; Phenylalanine, tyrosine and tryptophan biosynthesis; Vitamin B6 metabolism
